One subsystem of bin_6 (msysbio/microbetag), a genome-scale metabolic model of an organism or community that the file does not name: 12 reactions and 12 genes.
The model file names no subsystems; reactions are grouped by the subsystem or pathway that their identifiers have in BiGG, VMH, KEGG or MetaCyc, so a group may be only a fragment of its pathway.

reaction | equation | compartment | EC | gene rule | PMID
Isocitrate:NADP+ oxidoreductase (decarboxylating) | Isocitrate + NADP <-> Oxalosuccinate + NADPH + H+ | cytosol | 1.1.1.42 | bin_6.peg.694 | -
oxalosuccinate carboxy-lyase (2-oxoglutarate-forming) | H+ + Oxalosuccinate -> CO2 + 2-Oxoglutarate | cytosol | 1.1.1.42, 4.1.1.- | bin_6.peg.694 | -
2-Oxoglutarate:Thiamin diphosphate 2-oxidoreductase(decarboxylating | 2-Oxoglutarate + TPP + H+ -> 3-Carboxy-1-hydroxypropyl-ThPP + CO2 | cytosol | 1.2.4.2 | bin_6.peg.5614 | -
3-Carboxy-1-hydroxypropyl-ThPP:lipoamde | Lipoamide + 3-Carboxy-1-hydroxypropyl-ThPP <-> S-Succinyldihydrolipoamide + TPP | cytosol | 1.2.4.2 | bin_6.peg.5614 | -
succinyl-CoA:enzyme N6-(dihydrolipoyl)lysine S-succinyltransferase | Succinyl-CoA + Dihydrolipoamide <-> CoA + S-Succinyldihydrolipoamide | cytosol | 2.3.1.61 | bin_6.peg.5613 | -
Succinate:CoA ligase (ADP-forming) | ATP + CoA + Succinate -> ADP + Phosphate + Succinyl-CoA | cytosol | 6.2.1.5 | bin_6.peg.5615 and bin_6.peg.5616 | -
(S)-malate hydro-lyase (fumarate-forming) | L-Malate <-> H2O + Fumarate | cytosol | 4.2.1.2 | bin_6.peg.5172 | -
isocitrate hydro-lyase (cis-aconitate-forming) | Isocitrate <-> H2O + cis-Aconitate | cytosol | 4.2.1.3 | bin_6.peg.2770 | -
citrate hydro-lyase (cis-aconitate-forming) | Citrate <-> cis-Aconitate + H2O | cytosol | 4.2.1.3, 4.2.1.4 | bin_6.peg.2770 | -
(S)-malate:NAD+ oxidoreductase | NAD + L-Malate <-> NADH + Oxaloacetate + H+ | cytosol | 1.1.1.299, 1.1.1.37 | bin_6.peg.5618 | -
acetyl-CoA:oxaloacetate C-acetyltransferase (thioester-hydrolysing) | H2O + Acetyl-CoA + Oxaloacetate -> CoA + H+ + Citrate | cytosol | 2.3.3.1, 2.3.3.16, 2.3.3.3 | bin_6.peg.492 or bin_6.peg.443 | -
Pyruvate:carbon-dioxide ligase (ADP-forming) | ATP + Pyruvate + H2CO3 -> ADP + Phosphate + Oxaloacetate + H+ | cytosol | 6.4.1.1 | bin_6.peg.5157 or bin_6.peg.5158 | -

Subsystem: Citrate cycle (TCA cycle)